reduced_model_S13 (LewisLabUCSD/iCHO3K): PYRUVATE METABOLISM
Organism: an organism or community that the file does not name
18 reactions and 30 genes.

reaction | equation | compartment | EC | gene rule | PMID
hydroxyacylglutathione hydrolase, mitochondrial | h2o + (r)-s-lactoylglutathionate(1-) -> H+ + reduced glutathione + (r)-lactate | mitochondrion | 3.1.2.6 | Hagh | -
lactaldehyde dehydrogenase, mitochondrial | h2o + NAD+ + (s)-lactaldehyde -> 2 H+ + NADH + (s)-lactate | mitochondrion | - | Aldh6a1 or Aldh5a1 or Aldh4a1 or Aldh18a1 or Aldh2 or Aldh1b1 | -
malic enzyme (NADP) | NADP+ + (s)-malate(2-) -> co2 + NADPH + pyruvate | cytosol | 1.1.1.40 | Me1 | -
methyglyoxylate synthase 2 (from g3p) | glyceraldehyde 3-phosphate -> phosphate + methylglyoxal | cytosol | - | - | -
aldose reductase (methylglyoxal) | H+ + NADPH + methylglyoxal -> NADP+ + acetol cytosol | cytosol | 1.1.1, 1.1.1.- | LOC100751755 or Akr1b1 or Akr1a1 | -
aldose reductase (acetol) | H+ + NADPH + acetol cytosol -> NADP+ + (s)-propane-1,2-diol | cytosol | - | LOC100751755 or Akr1b1 or Akr1a1 | -
alcohol dehydrogenase (L-1,2-propanediol) | NAD+ + (s)-propane-1,2-diol -> H+ + NADH + (s)-lactaldehyde | cytosol | - | LOC100767633 or LOC100756617 or LOC100760081 or LOC100767061 or Adh7 or Adh5 or Adhfe1 or LOC100773005 | -
alcohol dehydrogenase (L-lactaldehyde) | NAD+ + (s)-lactaldehyde -> H+ + NADH + methylglyoxal | cytosol | 1.1.1.21, 1.1.1.6, 1.1.1.78 | LOC100767633 or LOC100756617 or LOC100760081 or LOC100767061 or Adh7 or Adh5 or Adhfe1 or LOC100773005 | -
D-Lactaldehyde:NAD+ 1-oxidoreductase | H+ + NADH + methylglyoxal -> NAD+ + (r)-lactaldehyde | cytosol | 1.1.1.78, 1.1.1.79 | Akr1b1 | -
alcohol dehydrogenase (D-lactaldehyde) | NAD+ + (r)-lactaldehyde -> H+ + NADH + methylglyoxal | cytosol | - | LOC100767633 or LOC100756617 or LOC100760081 or LOC100767061 or Adh7 or Adh5 or Adhfe1 or LOC100773005 | -
D-Lactaldehyde:NAD+ oxidoreductase (glutathione-formylating) | NAD+ + reduced glutathione + (r)-lactaldehyde <-> H+ + NADH + (r)-s-lactoylglutathionate(1-) | cytosol | - | Adh5 | -
hydroxyacylglutathione hydrolase | h2o + (r)-s-lactoylglutathionate(1-) -> H+ + reduced glutathione + (r)-lactate | cytosol | 3.1.2.6 | Hagh | -
lactaldehyde dehydrogenase | h2o + NAD+ + (r)-lactaldehyde -> 2 H+ + NADH + (r)-lactate | cytosol | 1.2.1.23, 1.2.1.3 | LOC100756470 or Aldh1a3 or LOC100755596 or LOC100757658 or LOC100757371 or Aldh7a1 or Aldh9a1 or Aldh3b2 or Aldh1a2 | -
Propane-1,2-diol:NAD+ 1-oxidoreductase | H+ + NADH + (r)-lactaldehyde -> NAD+ + (r)-propane-1,2-diol | cytosol | - | Akr1b1 | -
alcohol dehydrogenase (D-1,2-propanediol) | NAD+ + (r)-propane-1,2-diol -> H+ + NADH + (r)-lactaldehyde | cytosol | 1.1.1.77 | LOC100767633 or LOC100756617 or LOC100760081 or LOC100767061 or Adh7 or Adh5 or Adhfe1 or LOC100773005 | -
Propane-1,2-diol:NADP+ 1-oxidoreductase | H+ + NADPH + (r)-lactaldehyde -> NADP+ + (r)-propane-1,2-diol | cytosol | 1.1.1 | Akr1a1 or LOC100757262 or Akr1b8 or Akr1b1 | -
Propane-1, 2-Diol:NAD+ 1-Oxidoreductase | H+ + NADPH + (s)-lactaldehyde -> NADP+ + (r)-propane-1,2-diol | cytosol | - | Akr1b1 or Akr1b8 | -
lactaldehyde dehydrogenase | h2o + NAD+ + (s)-lactaldehyde -> 2 H+ + NADH + (s)-lactate | cytosol | 1.2.1.22 | LOC100756470 or Aldh1a3 or LOC100755596 or LOC100757658 or LOC100757371 or Aldh7a1 or Aldh9a1 or Aldh3b2 or Aldh1a2 | -

Genes: LOC100767633, LOC100756617, LOC100760081, LOC100767061, Adh7, Adh5, Adhfe1, LOC100773005, LOC100751755, Akr1b1, Akr1a1, Hagh, Akr1b8, LOC100756470, Aldh1a3, LOC100755596, LOC100757658, LOC100757371, Aldh7a1, Aldh9a1, Aldh3b2, Aldh1a2, Aldh6a1, Aldh5a1, Aldh4a1, Aldh18a1, Aldh2, Aldh1b1, Me1, LOC100757262